M2_S150.asm1 (Gibbons-Lab/2023_cdiff_venturelli): Lysine biosynthesis
Organism: an organism or community that the file does not name
3 reactions and 3 genes.
The model file names no subsystems; reactions are grouped by the subsystem or pathway that their identifiers have in BiGG, VMH, KEGG or MetaCyc, so a group may be only a fragment of its pathway.

1. AACT
   Acetyl-CoA + 2-Oxoglutarate + H2O + 2 H+ <=> Coenzyme A + 2 Hydroxybutane 1 2 4 tricarboxylate C7H7O7  (cytosol)
   Genes: M2_S150_k141_13_45

2. Dihydrodipicolinate reductase (NADH) reversible (DHDPRx_r), EC 1.3.1.26
   2,3-Dihydrodipicolinate + H+ + Nicotinamide adenine dinucleotide - reduced => Nicotinamide adenine dinucleotide + 2,3,4,5-Tetrahydrodipicolinate  (cytosol)
   Genes: M2_S150_k141_29_47 or M2_S150_k141_29_50

3. HICITD
   Homoisocitrate C7H7O7 + Nicotinamide adenine dinucleotide <=> 2 Oxoadipate + CO2 + 3 H+ + Nicotinamide adenine dinucleotide - reduced  (cytosol)
   Genes: M2_S150_k141_13_45

Genes: M2_S150_k141_13_45, M2_S150_k141_29_47, M2_S150_k141_29_50